Pyrimidine synthesis in Enterococcus faecium UAA721
Subsystem of AGORA2 Enterococcus faecium UAA721, a genome-scale metabolic model of Enterococcus faecium UAA721, version 2.01. It holds 22 reactions and 16 genes.

1. Carbamoyl-Phosphate Synthase (Glutamine-Hydrolysing), EC 6.3.5.5
   2 ATP + L-glutamine + H2O + Bicarbonate -> 2 ADP + Carbamoyl phosphate + L-glutamate + 2 H+ + phosphate  (cytosol)
   Genes: 1157459.3.909_1.peg or 1157459.3.910_4.peg

2. aspartate carbamoyltransferase, EC 2.1.3.2
   L-aspartate + Carbamoyl phosphate -> N-Carbamoyl-L-aspartate + H+ + phosphate  (cytosol)
   Genes: 1157459.3.912_5.peg

3. Dihydroorotase, EC 3.5.2.3
   (S)-dihydroorotate + H2O <-> N-Carbamoyl-L-aspartate + H+  (cytosol)
   Genes: 1157459.3.911_6.peg

4. CTP Synthase (Glutamine), EC 6.3.4.2
   ATP + L-glutamine + H2O + UTP -> ADP + CTP + L-glutamate + 2 H+ + phosphate  (cytosol)
   Genes: 1157459.3.2441_19.peg

5. Fumarate dependent DHORD, EC 1.3.98.1
   (S)-dihydroorotate + Fumarate -> Orotate + Succinate  (cytosol)
   Genes: 1157459.3.838_9.peg

6. Orotidine-5-phosphate pyrophosphate phosphoribosyltransferase, EC 2.4.2.10
   Orotate + 5-Phospho-alpha-D-ribose 1-diphosphate -> Orotidine 5-phosphate + Diphosphate  (cytosol)
   Genes: 1157459.3.905_13.peg

7. Orotidine-5-Phosphate Decarboxylase, EC 4.1.1.23
   H+ + Orotidine 5-phosphate -> CO2 + UMP  (cytosol)
   Genes: 1157459.3.906_14.peg

8. Uridine Kinase (ATP:Uridine), EC 2.7.1.213, 2.7.1.48
   ATP + Uridine -> ADP + H+ + UMP  (cytosol)
   Genes: SKC_RS04285

9. cytidine kinase (dCTP:Cytidine), EC 2.7.1.48
   Cytidine + dCTP -> CMP + dCDP + H+  (cytosol)
   Genes: SKC_RS04285

10. cytidine kinase (dUTP:Cytidine), EC 2.7.1.48
   Cytidine + dUTP -> CMP + dUDP + H+  (cytosol)
   Genes: SKC_RS04285

11. cytidine kinase (dATP:Cytidine), EC 2.7.1.48
   Cytidine + dATP -> CMP + dADP + H+  (cytosol)
   Genes: SKC_RS04285

12. cytidine kinase (dGTP:Cytidine), EC 2.7.1.48
   Cytidine + dGTP -> CMP + dGDP + H+  (cytosol)
   Genes: SKC_RS04285

13. cytidine kinase (dTTP:Cytidine), EC 2.7.1.48
   Cytidine + dTTP -> CMP + dTDP + H+  (cytosol)
   Genes: SKC_RS04285

14. uridine kinase (GTP:Uridine), EC 2.7.1.48
   GTP + Uridine -> GDP + H+ + UMP  (cytosol)
   Genes: SKC_RS04285

15. uridine kinase (ITP:Uridine), EC 2.7.1.48
   ITP(3-) + Uridine -> H+ + IDP(3-) + UMP  (cytosol)
   Genes: SKC_RS04285

16. uridine kinase (UTP:Uridine), EC 2.7.1.48
   Uridine + UTP -> H+ + UDP + UMP  (cytosol)
   Genes: SKC_RS04285

17. uridine kinase (dCTP:Uridine), EC 2.7.1.48
   dCTP + Uridine -> dCDP + H+ + UMP  (cytosol)
   Genes: SKC_RS04285

18. uridine kinase (dUTP:Uridine), EC 2.7.1.48
   dUTP + Uridine -> dUDP + H+ + UMP  (cytosol)
   Genes: SKC_RS04285

19. uridine kinase (dATP:Uridine), EC 2.7.1.48
   dATP + Uridine -> dADP + H+ + UMP  (cytosol)
   Genes: SKC_RS04285

20. uridine kinase (dGTP:Uridine), EC 2.7.1.48
   dGTP + Uridine -> dGDP + H+ + UMP  (cytosol)
   Genes: SKC_RS04285

21. uridine kinase (dTTP:Uridine), EC 2.7.1.48
   dTTP + Uridine -> dTDP + H+ + UMP  (cytosol)
   Genes: SKC_RS04285

22. yUMP synthetase, EC 4.2.1.70
   alpha-D-Ribose 5-phosphate + uracil <-> H2O + Pseudouridine 5-phosphate  (cytosol)
   Genes: ((SKC_RS04860 or SKC_RS03910) and SKC_RS13320) or unknown genes and (SKC_RS12575 or SKC_RS04275) and unknown gene and SKC_RS15960 and SKC_RS14755)